One subsystem of SRR9275499.asm1 (Gibbons-Lab/2021_microbiome_course_data), a genome-scale metabolic model of an organism or community that the file does not name: 13 reactions and 18 genes.
The model file names no subsystems; reactions are grouped by the subsystem or pathway that their identifiers have in BiGG, VMH, KEGG or MetaCyc, so a group may be only a fragment of its pathway.

1. ATP synthase (four protons for one ATP) (periplasm), EC 3.6.3.14
   ADP [cytosol] + 4 H+ [periplasm] + Phosphate [cytosol] ⇌ ATP [cytosol] + H2O [cytosol] + 3 H+ [cytosol]
   Genes: (k141_41_72 and k141_41_73 and k141_41_74) or (k141_41_72 and k141_41_74 and k141_41_78) or (k141_41_72 and k141_41_73 and k141_41_74 and k141_41_78)

2. Calcium transport via ABC system, EC 3.6.3.8
   ATP [cytosol] + Calcium [extracellular space] + H2O [cytosol] → ADP [cytosol] + Calcium [cytosol] + H+ [cytosol] + Phosphate [cytosol]
   Genes: k141_65_40 or k141_97_61

3. Cytochrome oxidase bd (menaquinol-8: 2 protons) (periplasm)
   2 H+ [cytosol] + Menaquinol 8 [cytosol] + 0.5 O2 [cytosol] → H2O [cytosol] + 2 H+ [periplasm] + Menaquinone 8 [cytosol]
   Genes: k141_26_23 and k141_94_67

4. NADH dehydrogenase (ubiquinone-8 )
   H+ + Nicotinamide adenine dinucleotide - reduced + Ubiquinone-8 → Nicotinamide adenine dinucleotide + Ubiquinol-8  (cytosol)
   Genes: k141_98_197

5. NADPH Quinone Reductase (Ubiquinone-8)
   H+ + Nicotinamide adenine dinucleotide phosphate - reduced + Ubiquinone-8 → Nicotinamide adenine dinucleotide phosphate + Ubiquinol-8  (cytosol)
   Genes: k141_98_197

6. NAD transhydrogenase, EC 1.6.1.1, 1.6.1.2, 1.6.1.3
   Nicotinamide adenine dinucleotide + Nicotinamide adenine dinucleotide phosphate - reduced → Nicotinamide adenine dinucleotide - reduced + Nicotinamide adenine dinucleotide phosphate  (cytosol)
   Genes: k141_66_152 or (k141_66_150 and k141_66_152) or (k141_66_150 and k141_66_151 and k141_66_152)

7. Polyphosphate kinase
   ATP + Phosphate → ADP + Diphosphate  (cytosol)
   Genes: k141_94_27 or k141_98_103

8. Polyphosphate kinase
   ATP + Diphosphate → ADP + Inorganic triphosphate  (cytosol)
   Genes: k141_94_27 or k141_98_103

9. Succinate dehyrdogenase
   Flavin adenine dinucleotide reduced + Ubiquinone-8 → Flavin adenine dinucleotide oxidized + Ubiquinol-8  (cytosol)
   Genes: k141_54_44

10. Succinate dehydrogenase (irreversible)
   Ubiquinone-8 + Succinate → Fumarate + Ubiquinol-8  (cytosol)
   Genes: k141_54_44

11. Tetrathionate Dehydrogenase ubiquinone 8  periplasm
   Ubiquinol-8 [cytosol] + Tetrathionate [periplasm] → 2 H+ [periplasm] + Ubiquinone-8 [cytosol] + 2 Thiosulfate [periplasm]

12. NAD(P) transhydrogenase (periplasm), EC 1.6.1.1
   2 H+ [periplasm] + Nicotinamide adenine dinucleotide - reduced [cytosol] + Nicotinamide adenine dinucleotide phosphate [cytosol] → 2 H+ [cytosol] + Nicotinamide adenine dinucleotide [cytosol] + Nicotinamide adenine dinucleotide phosphate - reduced [cytosol]
   Genes: k141_66_150 and k141_66_152

13. Thioredoxin reductase (NADPH), EC 1.6.4.5, 1.8.1.9
   H+ + Nicotinamide adenine dinucleotide phosphate - reduced + Oxidized thioredoxin → Nicotinamide adenine dinucleotide phosphate + Reduced thioredoxin  (cytosol)
   Genes: k141_53_14 or k141_65_8 or k141_77_16 or (k141_53_14 and k141_65_8)

Genes: k141_41_72, k141_41_73, k141_41_74, k141_41_78, k141_65_40, k141_97_61, k141_26_23, k141_94_67, k141_98_197, k141_66_152, k141_66_150, k141_66_151, k141_94_27, k141_98_103, k141_54_44, k141_53_14, k141_65_8, k141_77_16

Subsystem: Oxidative Phosphorylation